One subsystem of Escherichia coli str. K-12 substr. MG1655 (brsynth/rpExtractSink), a genome-scale metabolic model of Escherichia coli K-12: 5 reactions and 5 genes.
The model file names no subsystems; reactions are grouped by the subsystem or pathway that their identifiers have in BiGG, VMH, KEGG or MetaCyc, so a group may be only a fragment of its pathway.

1. R226BBBB1, EC 2.7.6.5
   ATP + GTP => AMP + guanosine 3'-diphosphate 5'-triphosphate  (cytoplasm)
   Genes: RELA_ECOLI

2. R4E465480, EC 3.6.1.11, 3.6.1.40
   guanosine 3'-diphosphate 5'-triphosphate + H2O => H(+) + guanosine 3',5'-bis(diphosphate) + phosphate  (cytoplasm)
   Genes: GPPA_ECOLI

3. R30D13037, EC 3.1.7.2
   guanosine 3',5'-bis(diphosphate) + H2O => H(+) + diphosphate + GDP  (cytoplasm)
   Genes: SPOT_ECOLI

4. RC2D8CC50, EC 2.7.4.6
   ATP + GDP <=> GTP + ADP  (cytoplasm)
   Genes: KAD_ECOLI or NDK_ECOLI

5. RF9F30DEE, EC 2.7.6.5
   ATP + GDP => guanosine 3',5'-bis(diphosphate) + AMP  (cytoplasm)
   Genes: RELA_ECOLI or SPOT_ECOLI

Genes: RELA_ECOLI, SPOT_ECOLI, GPPA_ECOLI, KAD_ECOLI, NDK_ECOLI

Subsystem: metacyc:ppGpp biosynthesis